KBase model GCF_000800395.1: Pantothenate and CoA biosynthesis
Organism: Deinococcus radiopugnans
11 reactions and 9 genes.
The model file names no subsystems; reactions are grouped by the subsystem or pathway that their identifiers have in BiGG, VMH, KEGG or MetaCyc, so a group may be only a fragment of its pathway.

reaction | equation | compartment | EC | gene rule | PMID
rxn06023_c0: CoA:apo-[acyl-carrier-protein] pantetheinephosphotransferase | CoA + apo-ACP ⇌ Adenosine 3-5-bisphosphate + ACP | cytosol | 2.7.8.-, 2.7.8.7 | QR90_RS04520 | -
rxn12510_c0: ATP:pantothenate 4'-phosphotransferase | ATP + PAN ⇌ ADP + H+ + 4-phosphopantothenate | cytosol | 2.7.1.33 | QR90_RS13095 | -
rxn09177_c0: (R)-4'-Phosphopantothenate:L-cysteine ligase | CTP + L-Cysteine + 4-phosphopantothenate → PPi + CMP + 2 H+ + (R)-4'-Phosphopantothenoyl-L-cysteine | cytosol | 6.3.2.5 | QR90_RS16405 | -
rxn02341_c0: N-[(R)-4'-Phosphopantothenoyl]-L-cysteine carboxy-lyase | H+ + (R)-4'-Phosphopantothenoyl-L-cysteine → CO2 + Phosphopantetheine | cytosol | 4.1.1.36 | QR90_RS16405 | -
rxn02175_c0: ATP:pantetheine-4'-phosphate adenylyltransferase | ATP + Phosphopantetheine ⇌ PPi + Dephospho-CoA | cytosol | 2.7.7.3 | QR90_RS15790 | -
rxn00100_c0: ATP:dephospho-CoA 3'-phosphotransferase | ATP + Dephospho-CoA → ADP + CoA + H+ | cytosol | 2.7.1.24 | QR90_RS02615 | -
rxn12512_c0: (R)-4'-Phosphopantothenate:L-cysteine ligase | ATP + L-Cysteine + 4-phosphopantothenate → PPi + AMP + 2 H+ + (R)-4'-Phosphopantothenoyl-L-cysteine | cytosol | 6.3.2.5, 6.3.2.51 | QR90_RS16405 | -
rxn01790_c0: (R)-Pantoate:NADP+ 2-oxidoreductase | NADP + Pantoate ⇌ NADPH + H+ + 2-Dehydropantoate | cytosol | 1.1.1.169 | QR90_RS09655 or QR90_RS16035 | -
rxn00912_c0: 5,10-Methylenetetrahydrofolate:3-methyl-2-oxobutanoate hydroxymethyltransferase | H2O + 3-Methyl-2-oxobutanoate + 5-10-Methylenetetrahydrofolate ⇌ Tetrahydrofolate + 2-Dehydropantoate | cytosol | 2.1.2.11 | QR90_RS02485 | -
rxn02186_c0: 2,3-Dihydroxy-3-methylbutanoate:NADP+ oxidoreductase (isomerizing) | NADPH + H+ + ALCTT ⇌ NADP + 2,3-Dihydroxy-isovalerate | cytosol | 1.1.1.86 | QR90_RS09655 | -
rxn00898_c0: 2,3-Dihydroxy-3-methylbutanoate hydro-lyase | 2,3-Dihydroxy-isovalerate → H2O + 3-Methyl-2-oxobutanoate | cytosol | 4.2.1.9 | QR90_RS02690 | -

Genes: QR90_RS16405, QR90_RS02690, QR90_RS02615, QR90_RS15790, QR90_RS04520, QR90_RS13095, QR90_RS09655, QR90_RS16035, QR90_RS02485